ethanol degradation II in an organism or community that the file does not name
Subsystem of bin_140 (David-Lee86/min-com-choc), a genome-scale metabolic model of an organism or community that the file does not name. It holds 3 reactions and 7 genes.

- ethanol + NAD+ ⇌ acetaldehyde + NADH + H+ in the cytosol. Ethanol:NAD+ oxidoreductase, encoded by (bin_140_contig66_4747_5205_+) or (bin_140_contig33_2_826_+) or (bin_140_contig33_841_1752_+) or (bin_140_contig71_17578_18489_-) or (bin_140_contig66_5567_5758_+) or (bin_140_contig35_3_242_-) or (bin_140_contig66_5196_5525_+).
- acetaldehyde + H2O + NAD+ → acetate + NADH + 2 H+ in the cytosol. Acetaldehyde:NAD+ oxidoreductase, no gene assigned.
- CoA + acetate + ATP ⇌ acetyl-CoA + diphosphate + AMP in the cytosol. Acetate:CoA ligase (AMP-forming), no gene assigned.